Pathway: Fatty acid metabolism - Paracoccus ferrooxidans
KEGG pathway pfeo01212
Organism: Paracoccus ferrooxidans (Prokaryotes > Bacteria > Alphaproteobacteria > Paracoccus)
Projected from a reference pathway through KEGG orthologs, so not all of it need apply to this organism.
Class: Pathway map

[Fatty acid biosynthesis, elongation (module M00083, complete in this genome)]
(1) Acetyl-[acyl-carrier protein] + Malonyl-[acyl-carrier protein] => Acetoacetyl-[acp]. Acetyl-[acyl-carrier protein] + Malonyl-[acyl-carrier protein] <=> Acetoacetyl-[acp] + CO2 + Acyl-carrier protein (R04355, EC 2.3.1.179, 2.3.1.41). Catalysed by 3-oxoacyl-[acyl-carrier-protein] synthase I: E3U26_06570, fabB (E3U26_18055); 3-oxoacyl-[acyl-carrier-protein] synthase II: fabF (E3U26_17640).
(2) Acetoacetyl-[acp] => (3R)-3-Hydroxybutanoyl-[acyl-carrier protein]. (3R)-3-Hydroxybutanoyl-[acyl-carrier protein] + NADP+ <=> Acetoacetyl-[acp] + NADPH + H+ (R04533, EC 1.1.1.100). Catalysed by 3-oxoacyl-[acyl-carrier protein] reductase: fabG (E3U26_01990), E3U26_06195, E3U26_13150, E3U26_13270, E3U26_16305, E3U26_21435.
(3) (3R)-3-Hydroxybutanoyl-[acyl-carrier protein] => But-2-enoyl-[acyl-carrier protein]. (3R)-3-Hydroxybutanoyl-[acyl-carrier protein] <=> But-2-enoyl-[acyl-carrier protein] + H2O (R04428, EC 4.2.1.59). Catalysed by 3-hydroxyacyl-[acyl-carrier protein] dehydratase / trans-2-decenoyl-[acyl-carrier protein] isomerase: fabA (E3U26_18060); 3-hydroxyacyl-[acyl-carrier-protein] dehydratase: fabZ (E3U26_19440).
(4) But-2-enoyl-[acyl-carrier protein] => Butyryl-[acp]. Butyryl-[acp] + NAD+ <=> But-2-enoyl-[acyl-carrier protein] + NADH + H+ (R04429, EC 1.3.1.9). Catalysed by enoyl-[acyl-carrier protein] reductase I: fabI (E3U26_11565), E3U26_18050. Alternatively: Butyryl-[acp] + NADP+ <=> But-2-enoyl-[acyl-carrier protein] + NADPH + H+ (R04430, EC 1.3.1.10). Catalysed by enoyl-[acyl-carrier protein] reductase I: fabI, E3U26_18050.
(5) Butyryl-[acp] + Malonyl-[acyl-carrier protein] => 3-Oxohexanoyl-[acp]. Butyryl-[acp] + Malonyl-[acyl-carrier protein] <=> 3-Oxohexanoyl-[acp] + CO2 + Acyl-carrier protein (R04952, EC 2.3.1.179, 2.3.1.41). Catalysed by 3-oxoacyl-[acyl-carrier-protein] synthase I: E3U26_06570, fabB; 3-oxoacyl-[acyl-carrier-protein] synthase II: fabF.
(6) 3-Oxohexanoyl-[acp] => (3R)-3-Hydroxyhexanoyl-[acyl-carrier protein]. (3R)-3-Hydroxyhexanoyl-[acyl-carrier protein] + NADP+ <=> 3-Oxohexanoyl-[acp] + NADPH + H+ (R04953, EC 1.1.1.100). Catalysed by 3-oxoacyl-[acyl-carrier protein] reductase: fabG, E3U26_06195, E3U26_13150, E3U26_13270, E3U26_16305, E3U26_21435.
(7) (3R)-3-Hydroxyhexanoyl-[acyl-carrier protein] => trans-Hex-2-enoyl-[acp]. (3R)-3-Hydroxyhexanoyl-[acyl-carrier protein] <=> trans-Hex-2-enoyl-[acp] + H2O (R04954, EC 4.2.1.59). Catalysed by 3-hydroxyacyl-[acyl-carrier protein] dehydratase / trans-2-decenoyl-[acyl-carrier protein] isomerase: fabA; 3-hydroxyacyl-[acyl-carrier-protein] dehydratase: fabZ.
(8) trans-Hex-2-enoyl-[acp] => Hexanoyl-[acp]. Hexanoyl-[acp] + NAD+ <=> trans-Hex-2-enoyl-[acp] + NADH + H+ (R04955, EC 1.3.1.9). Catalysed by enoyl-[acyl-carrier protein] reductase I: fabI, E3U26_18050. Alternatively: Hexanoyl-[acp] + NADP+ <=> trans-Hex-2-enoyl-[acp] + NADPH + H+ (R04956, EC 1.3.1.10). Catalysed by enoyl-[acyl-carrier protein] reductase I: fabI, E3U26_18050.
(9) Hexanoyl-[acp] + Malonyl-[acyl-carrier protein] => 3-Oxooctanoyl-[acp]. Hexanoyl-[acp] + Malonyl-[acyl-carrier protein] <=> 3-Oxooctanoyl-[acp] + CO2 + Acyl-carrier protein (R04957, EC 2.3.1.179, 2.3.1.41). Catalysed by 3-oxoacyl-[acyl-carrier-protein] synthase I: E3U26_06570, fabB; 3-oxoacyl-[acyl-carrier-protein] synthase II: fabF.
(10) 3-Oxooctanoyl-[acp] => (3R)-3-Hydroxyoctanoyl-[acyl-carrier protein]. (3R)-3-Hydroxyoctanoyl-[acyl-carrier protein] + NADP+ <=> 3-Oxooctanoyl-[acp] + NADPH + H+ (R04536, EC 1.1.1.100). Catalysed by 3-oxoacyl-[acyl-carrier protein] reductase: fabG, E3U26_06195, E3U26_13150, E3U26_13270, E3U26_16305, E3U26_21435.
(11) (3R)-3-Hydroxyoctanoyl-[acyl-carrier protein] => trans-Oct-2-enoyl-[acp]. (3R)-3-Hydroxyoctanoyl-[acyl-carrier protein] <=> trans-Oct-2-enoyl-[acp] + H2O (R04537, EC 4.2.1.59). Catalysed by 3-hydroxyacyl-[acyl-carrier protein] dehydratase / trans-2-decenoyl-[acyl-carrier protein] isomerase: fabA; 3-hydroxyacyl-[acyl-carrier-protein] dehydratase: fabZ.
(12) trans-Oct-2-enoyl-[acp] => Octanoyl-[acp]. Octanoyl-[acp] + NAD+ <=> trans-Oct-2-enoyl-[acp] + NADH + H+ (R04958, EC 1.3.1.9). Catalysed by enoyl-[acyl-carrier protein] reductase I: fabI, E3U26_18050. Alternatively: Octanoyl-[acp] + NADP+ <=> trans-Oct-2-enoyl-[acp] + NADPH + H+ (R04959, EC 1.3.1.10). Catalysed by enoyl-[acyl-carrier protein] reductase I: fabI, E3U26_18050.
(13) Octanoyl-[acp] + Malonyl-[acyl-carrier protein] => 3-Oxodecanoyl-[acp]. Octanoyl-[acp] + Malonyl-[acyl-carrier protein] <=> 3-Oxodecanoyl-[acp] + CO2 + Acyl-carrier protein (R04960, EC 2.3.1.179, 2.3.1.41). Catalysed by 3-oxoacyl-[acyl-carrier-protein] synthase I: E3U26_06570, fabB; 3-oxoacyl-[acyl-carrier-protein] synthase II: fabF.
(14) 3-Oxodecanoyl-[acp] => (3R)-3-Hydroxydecanoyl-[acyl-carrier protein]. (3R)-3-Hydroxydecanoyl-[acyl-carrier protein] + NADP+ <=> 3-Oxodecanoyl-[acp] + NADPH (R04534, EC 1.1.1.100). Catalysed by 3-oxoacyl-[acyl-carrier protein] reductase: fabG, E3U26_06195, E3U26_13150, E3U26_13270, E3U26_16305, E3U26_21435.
(15) (3R)-3-Hydroxydecanoyl-[acyl-carrier protein] => trans-Dec-2-enoyl-[acp]. (3R)-3-Hydroxydecanoyl-[acyl-carrier protein] <=> trans-Dec-2-enoyl-[acp] + H2O (R04535, EC 4.2.1.59). Catalysed by 3-hydroxyacyl-[acyl-carrier protein] dehydratase / trans-2-decenoyl-[acyl-carrier protein] isomerase: fabA; 3-hydroxyacyl-[acyl-carrier-protein] dehydratase: fabZ.
(16) trans-Dec-2-enoyl-[acp] => Decanoyl-[acp]. Decanoyl-[acp] + NAD+ <=> trans-Dec-2-enoyl-[acp] + NADH + H+ (R04961, EC 1.3.1.9). Catalysed by enoyl-[acyl-carrier protein] reductase I: fabI, E3U26_18050. Alternatively: Decanoyl-[acp] + NADP+ <=> trans-Dec-2-enoyl-[acp] + NADPH + H+ (R04962, EC 1.3.1.10). Catalysed by enoyl-[acyl-carrier protein] reductase I: fabI, E3U26_18050.
(17) Decanoyl-[acp] + Malonyl-[acyl-carrier protein] => 3-Oxododecanoyl-[acp]. Decanoyl-[acp] + Malonyl-[acyl-carrier protein] <=> 3-Oxododecanoyl-[acp] + CO2 + Acyl-carrier protein (R04963, EC 2.3.1.179, 2.3.1.41). Catalysed by 3-oxoacyl-[acyl-carrier-protein] synthase I: E3U26_06570, fabB; 3-oxoacyl-[acyl-carrier-protein] synthase II: fabF.
(18) 3-Oxododecanoyl-[acp] => (3R)-3-Hydroxydodecanoyl-[acyl-carrier protein]. (3R)-3-Hydroxydodecanoyl-[acyl-carrier protein] + NADP+ <=> 3-Oxododecanoyl-[acp] + NADPH + H+ (R04964, EC 1.1.1.100). Catalysed by 3-oxoacyl-[acyl-carrier protein] reductase: fabG, E3U26_06195, E3U26_13150, E3U26_13270, E3U26_16305, E3U26_21435.
(19) (3R)-3-Hydroxydodecanoyl-[acyl-carrier protein] => trans-Dodec-2-enoyl-[acp]. (3R)-3-Hydroxydodecanoyl-[acyl-carrier protein] <=> trans-Dodec-2-enoyl-[acp] + H2O (R04965, EC 4.2.1.59). Catalysed by 3-hydroxyacyl-[acyl-carrier protein] dehydratase / trans-2-decenoyl-[acyl-carrier protein] isomerase: fabA; 3-hydroxyacyl-[acyl-carrier-protein] dehydratase: fabZ.
(20) trans-Dodec-2-enoyl-[acp] => Dodecanoyl-[acyl-carrier protein]. Dodecanoyl-[acyl-carrier protein] + NAD+ <=> trans-Dodec-2-enoyl-[acp] + NADH + H+ (R04724, EC 1.3.1.9). Catalysed by enoyl-[acyl-carrier protein] reductase I: fabI, E3U26_18050. Alternatively: Dodecanoyl-[acyl-carrier protein] + NADP+ <=> trans-Dodec-2-enoyl-[acp] + NADPH + H+ (R04725, EC 1.3.1.10). Catalysed by enoyl-[acyl-carrier protein] reductase I: fabI, E3U26_18050.
(21) Dodecanoyl-[acyl-carrier protein] + Malonyl-[acyl-carrier protein] => 3-Oxotetradecanoyl-[acp]. Dodecanoyl-[acyl-carrier protein] + Malonyl-[acyl-carrier protein] <=> 3-Oxotetradecanoyl-[acp] + CO2 + Acyl-carrier protein (R04726, EC 2.3.1.179, 2.3.1.41). Catalysed by 3-oxoacyl-[acyl-carrier-protein] synthase I: E3U26_06570, fabB; 3-oxoacyl-[acyl-carrier-protein] synthase II: fabF.
(22) 3-Oxotetradecanoyl-[acp] => (3R)-3-Hydroxytetradecanoyl-[acyl-carrier protein]. (3R)-3-Hydroxytetradecanoyl-[acyl-carrier protein] + NADP+ <=> 3-Oxotetradecanoyl-[acp] + NADPH + H+ (R04566, EC 1.1.1.100). Catalysed by 3-oxoacyl-[acyl-carrier protein] reductase: fabG, E3U26_06195, E3U26_13150, E3U26_13270, E3U26_16305, E3U26_21435.
(23) (3R)-3-Hydroxytetradecanoyl-[acyl-carrier protein] => trans-Tetradec-2-enoyl-[acp]. (3R)-3-Hydroxytetradecanoyl-[acyl-carrier protein] <=> trans-Tetradec-2-enoyl-[acp] + H2O (R04568, EC 4.2.1.59). Catalysed by 3-hydroxyacyl-[acyl-carrier protein] dehydratase / trans-2-decenoyl-[acyl-carrier protein] isomerase: fabA; 3-hydroxyacyl-[acyl-carrier-protein] dehydratase: fabZ.
(24) trans-Tetradec-2-enoyl-[acp] => Tetradecanoyl-[acp]. Tetradecanoyl-[acp] + NAD+ <=> trans-Tetradec-2-enoyl-[acp] + NADH + H+ (R04966, EC 1.3.1.9). Catalysed by enoyl-[acyl-carrier protein] reductase I: fabI, E3U26_18050. Alternatively: Tetradecanoyl-[acp] + NADP+ <=> trans-Tetradec-2-enoyl-[acp] + NADPH + H+ (R04967, EC 1.3.1.10). Catalysed by enoyl-[acyl-carrier protein] reductase I: fabI, E3U26_18050.
(25) Tetradecanoyl-[acp] + Malonyl-[acyl-carrier protein] => 3-Oxohexadecanoyl-[acp]. Tetradecanoyl-[acp] + Malonyl-[acyl-carrier protein] <=> 3-Oxohexadecanoyl-[acp] + CO2 + Acyl-carrier protein (R04968, EC 2.3.1.179, 2.3.1.41). Catalysed by 3-oxoacyl-[acyl-carrier-protein] synthase I: E3U26_06570, fabB; 3-oxoacyl-[acyl-carrier-protein] synthase II: fabF.
(26) 3-Oxohexadecanoyl-[acp] => (3R)-3-Hydroxypalmitoyl-[acyl-carrier protein]. (3R)-3-Hydroxypalmitoyl-[acyl-carrier protein] + NADP+ <=> 3-Oxohexadecanoyl-[acp] + NADPH + H+ (R04543, EC 1.1.1.100). Catalysed by 3-oxoacyl-[acyl-carrier protein] reductase: fabG, E3U26_06195, E3U26_13150, E3U26_13270, E3U26_16305, E3U26_21435.
(27) (3R)-3-Hydroxypalmitoyl-[acyl-carrier protein] => trans-Hexadec-2-enoyl-[acp]. (3R)-3-Hydroxypalmitoyl-[acyl-carrier protein] <=> trans-Hexadec-2-enoyl-[acp] + H2O (R04544, EC 4.2.1.59). Catalysed by 3-hydroxyacyl-[acyl-carrier protein] dehydratase / trans-2-decenoyl-[acyl-carrier protein] isomerase: fabA; 3-hydroxyacyl-[acyl-carrier-protein] dehydratase: fabZ.
(28) trans-Hexadec-2-enoyl-[acp] => Hexadecanoyl-[acp]. Hexadecanoyl-[acp] + NAD+ <=> trans-Hexadec-2-enoyl-[acp] + NADH + H+ (R04969, EC 1.3.1.9). Catalysed by enoyl-[acyl-carrier protein] reductase I: fabI, E3U26_18050. Alternatively: Hexadecanoyl-[acp] + NADP+ <=> trans-Hexadec-2-enoyl-[acp] + NADPH + H+ (R04970, EC 1.3.1.10). Catalysed by enoyl-[acyl-carrier protein] reductase I: fabI, E3U26_18050.

[Fatty acid biosynthesis, initiation (module M00082, complete in this genome)]
(1) Acetyl-CoA => Malonyl-CoA. ATP + Acetyl-CoA + HCO3- <=> ADP + Orthophosphate + Malonyl-CoA (R00742, EC 6.4.1.2). Catalysed by acetyl-CoA carboxylase, biotin carboxylase subunit: accC (E3U26_18780), accC (E3U26_21350); acetyl-CoA carboxylase carboxyl transferase subunit alpha: E3U26_06130; acetyl-CoA carboxylase carboxyl transferase subunit beta: E3U26_12240; acetyl-CoA carboxylase biotin carboxyl carrier protein: E3U26_18785, accB (E3U26_21345); acetyl-CoA/propionyl-CoA/long-chain acyl-CoA carboxylase, biotin carboxylase, biotin carboxyl carrier protein: E3U26_07065.
(2) Malonyl-CoA => Malonyl-[acyl-carrier protein]. Malonyl-CoA + Acyl-carrier protein <=> CoA + Malonyl-[acyl-carrier protein] (R01626, EC 2.3.1.39). Catalysed by [acyl-carrier-protein] S-malonyltransferase: fabD (E3U26_01985).
(3) From the substrate of step 1: Acetyl-CoA => Acetyl-[acyl-carrier protein]. Reaction R01624. No gene is listed for this step.
(4) Acetyl-[acyl-carrier protein] + Malonyl-[acyl-carrier protein] => Acetoacetyl-[acp]. Reaction R04355 (E3U26_06570, fabB, fabF), as in step 1 of module M00083.
  Alternative to steps 3-4: Acetyl-CoA + Malonyl-[acyl-carrier protein] => Acetoacetyl-[acp]. Acetyl-CoA + Malonyl-[acyl-carrier protein] <=> Acetoacetyl-[acp] + CoA + CO2 (R10707, EC 2.3.1.180). Catalysed by 3-oxoacyl-[acyl-carrier-protein] synthase III: E3U26_04375, E3U26_20145.

[beta-Oxidation (module M00087, partly present)]
(1) Palmitoyl-CoA => trans-Hexadec-2-enoyl-CoA. Palmitoyl-CoA + FAD <=> trans-Hexadec-2-enoyl-CoA + FADH2 (R01279, EC 1.3.8.7). Catalysed by acyl-CoA dehydrogenase: E3U26_13010.
(2) trans-Hexadec-2-enoyl-CoA <=> (S)-3-Hydroxyhexadecanoyl-CoA. (S)-3-Hydroxyhexadecanoyl-CoA <=> trans-Hexadec-2-enoyl-CoA + H2O (R04738, EC 4.2.1.17). Catalysed by 3-hydroxyacyl-CoA dehydrogenase / enoyl-CoA hydratase / 3-hydroxybutyryl-CoA epimerase: E3U26_17810.
(3) (S)-3-Hydroxyhexadecanoyl-CoA <=> 3-Oxopalmitoyl-CoA. (S)-3-Hydroxyhexadecanoyl-CoA + NAD+ <=> 3-Oxopalmitoyl-CoA + NADH + H+ (R04737, EC 1.1.1.35). Catalysed by 3-hydroxyacyl-CoA dehydrogenase / enoyl-CoA hydratase / 3-hydroxybutyryl-CoA epimerase: E3U26_17810; 3-hydroxyacyl-CoA dehydrogenase: E3U26_13210, E3U26_15320.
(4) 3-Oxopalmitoyl-CoA <=> Tetradecanoyl-CoA + Acetyl-CoA. Reaction R03991. No gene is listed for this step.
(5) Tetradecanoyl-CoA => trans-Tetradec-2-enoyl-CoA. Tetradecanoyl-CoA + FAD <=> trans-Tetradec-2-enoyl-CoA + FADH2 (R03990, EC 1.3.8.7). Catalysed by acyl-CoA dehydrogenase: E3U26_13010.
(6) trans-Tetradec-2-enoyl-CoA <=> (S)-3-Hydroxytetradecanoyl-CoA. (S)-3-Hydroxytetradecanoyl-CoA <=> trans-Tetradec-2-enoyl-CoA + H2O (R04740, EC 4.2.1.17). Catalysed by 3-hydroxyacyl-CoA dehydrogenase / enoyl-CoA hydratase / 3-hydroxybutyryl-CoA epimerase: E3U26_17810.
(7) (S)-3-Hydroxytetradecanoyl-CoA <=> 3-Oxotetradecanoyl-CoA. (S)-3-Hydroxytetradecanoyl-CoA + NAD+ <=> 3-Oxotetradecanoyl-CoA + NADH (R04739, EC 1.1.1.35). Catalysed by 3-hydroxyacyl-CoA dehydrogenase / enoyl-CoA hydratase / 3-hydroxybutyryl-CoA epimerase: E3U26_17810; 3-hydroxyacyl-CoA dehydrogenase: E3U26_13210, E3U26_15320.
(8) 3-Oxotetradecanoyl-CoA <=> Lauroyl-CoA + Acetyl-CoA. Reaction R03858. No gene is listed for this step.
(9) Lauroyl-CoA => 2-trans-Dodecenoyl-CoA. Lauroyl-CoA + FAD <=> 2-trans-Dodecenoyl-CoA + FADH2 (R03857, EC 1.3.8.7). Catalysed by acyl-CoA dehydrogenase: E3U26_13010.
(10) 2-trans-Dodecenoyl-CoA <=> (S)-3-Hydroxydodecanoyl-CoA. (S)-3-Hydroxydodecanoyl-CoA <=> 2-trans-Dodecenoyl-CoA + H2O (R04170, EC 4.2.1.17). Catalysed by 3-hydroxyacyl-CoA dehydrogenase / enoyl-CoA hydratase / 3-hydroxybutyryl-CoA epimerase: E3U26_17810.
(11) (S)-3-Hydroxydodecanoyl-CoA <=> 3-Oxododecanoyl-CoA. (S)-3-Hydroxydodecanoyl-CoA + NAD+ <=> 3-Oxododecanoyl-CoA + NADH + H+ (R04741, EC 1.1.1.35). Catalysed by 3-hydroxyacyl-CoA dehydrogenase / enoyl-CoA hydratase / 3-hydroxybutyryl-CoA epimerase: E3U26_17810; 3-hydroxyacyl-CoA dehydrogenase: E3U26_13210, E3U26_15320.
(12) 3-Oxododecanoyl-CoA <=> Decanoyl-CoA + Acetyl-CoA. Reaction R04742. No gene is listed for this step.
(13) Decanoyl-CoA => trans-Dec-2-enoyl-CoA. Decanoyl-CoA + FAD <=> trans-Dec-2-enoyl-CoA + FADH2 (R04754, EC 1.3.8.7). Catalysed by acyl-CoA dehydrogenase: E3U26_13010.
(14) trans-Dec-2-enoyl-CoA <=> (S)-Hydroxydecanoyl-CoA. (S)-Hydroxydecanoyl-CoA <=> trans-Dec-2-enoyl-CoA + H2O (R04744, EC 4.2.1.17). Catalysed by 3-hydroxyacyl-CoA dehydrogenase / enoyl-CoA hydratase / 3-hydroxybutyryl-CoA epimerase: E3U26_17810.
(15) (S)-Hydroxydecanoyl-CoA <=> 3-Oxodecanoyl-CoA. (S)-Hydroxydecanoyl-CoA + NAD+ <=> 3-Oxodecanoyl-CoA + NADH + H+ (R04743, EC 1.1.1.35). Catalysed by 3-hydroxyacyl-CoA dehydrogenase: E3U26_13210, E3U26_15320.
(16) 3-Oxodecanoyl-CoA <=> Octanoyl-CoA + Acetyl-CoA. Reaction R03778. No gene is listed for this step.
(17) Octanoyl-CoA => trans-Oct-2-enoyl-CoA. Octanoyl-CoA + FAD <=> trans-Oct-2-enoyl-CoA + FADH2 (R03777, EC 1.3.8.7). Catalysed by acyl-CoA dehydrogenase: E3U26_13010.
(18) trans-Oct-2-enoyl-CoA <=> (S)-3-Hydroxyoctanoyl-CoA. (S)-3-Hydroxyoctanoyl-CoA <=> trans-Oct-2-enoyl-CoA + H2O (R04746, EC 4.2.1.17). Catalysed by 3-hydroxyacyl-CoA dehydrogenase / enoyl-CoA hydratase / 3-hydroxybutyryl-CoA epimerase: E3U26_17810.
(19) (S)-3-Hydroxyoctanoyl-CoA <=> 3-Oxooctanoyl-CoA. (S)-3-Hydroxyoctanoyl-CoA + NAD+ <=> 3-Oxooctanoyl-CoA + NADH + H+ (R04745, EC 1.1.1.35). Catalysed by 3-hydroxyacyl-CoA dehydrogenase / enoyl-CoA hydratase / 3-hydroxybutyryl-CoA epimerase: E3U26_17810; 3-hydroxyacyl-CoA dehydrogenase: E3U26_13210, E3U26_15320.
(20) 3-Oxooctanoyl-CoA <=> Hexanoyl-CoA + Acetyl-CoA. Reaction R04747. No gene is listed for this step.
(21) Hexanoyl-CoA => trans-Hex-2-enoyl-CoA. Hexanoyl-CoA + FAD <=> trans-Hex-2-enoyl-CoA + FADH2 (R04751, EC 1.3.8.1, 1.3.8.7). Catalysed by butyryl-CoA dehydrogenase: E3U26_13375, E3U26_17630; acyl-CoA dehydrogenase: E3U26_13010.
(22) trans-Hex-2-enoyl-CoA <=> (S)-Hydroxyhexanoyl-CoA. (S)-Hydroxyhexanoyl-CoA <=> trans-Hex-2-enoyl-CoA + H2O (R04749, EC 4.2.1.17). Catalysed by 3-hydroxyacyl-CoA dehydrogenase / enoyl-CoA hydratase / 3-hydroxybutyryl-CoA epimerase: E3U26_17810.
(23) (S)-Hydroxyhexanoyl-CoA <=> 3-Oxohexanoyl-CoA. (S)-Hydroxyhexanoyl-CoA + NAD+ <=> 3-Oxohexanoyl-CoA + NADH + H+ (R04748, EC 1.1.1.35). Catalysed by 3-hydroxyacyl-CoA dehydrogenase / enoyl-CoA hydratase / 3-hydroxybutyryl-CoA epimerase: E3U26_17810; 3-hydroxyacyl-CoA dehydrogenase: E3U26_13210, E3U26_15320.
(24) 3-Oxohexanoyl-CoA <=> Butanoyl-CoA + Acetyl-CoA. Acetyl-CoA + Butanoyl-CoA <=> CoA + 3-Oxohexanoyl-CoA (R01177, EC 2.3.1.9). Catalysed by acetyl-CoA C-acetyltransferase: E3U26_00715, E3U26_08965, E3U26_13220, E3U26_16775, E3U26_17625, E3U26_17815, E3U26_23735.
(25) Butanoyl-CoA <=> Crotonoyl-CoA. Butanoyl-CoA + FAD <=> FADH2 + Crotonoyl-CoA (R01175, EC 1.3.8.1, 1.3.8.7). Catalysed by butyryl-CoA dehydrogenase: E3U26_13375, E3U26_17630; acyl-CoA dehydrogenase: E3U26_13010.
(26) Crotonoyl-CoA <=> (S)-3-Hydroxybutanoyl-CoA. (S)-3-Hydroxybutanoyl-CoA <=> Crotonoyl-CoA + H2O (R03026, EC 4.2.1.17). Catalysed by 3-hydroxyacyl-CoA dehydrogenase / enoyl-CoA hydratase / 3-hydroxybutyryl-CoA epimerase: E3U26_17810.
(27) (S)-3-Hydroxybutanoyl-CoA <=> Acetoacetyl-CoA. (S)-3-Hydroxybutanoyl-CoA + NAD+ <=> Acetoacetyl-CoA + NADH + H+ (R01975, EC 1.1.1.35). Catalysed by 3-hydroxyacyl-CoA dehydrogenase / enoyl-CoA hydratase / 3-hydroxybutyryl-CoA epimerase: E3U26_17810; 3-hydroxyacyl-CoA dehydrogenase: E3U26_13210, E3U26_15320.
(28) Acetoacetyl-CoA <=> Acetyl-CoA. 2 Acetyl-CoA <=> CoA + Acetoacetyl-CoA (R00238, EC 2.3.1.9). Catalysed by acetyl-CoA C-acetyltransferase: E3U26_00715, E3U26_08965, E3U26_13220, E3U26_16775, E3U26_17625, E3U26_17815, E3U26_23735.

[Further reactions]
  Hexadecanoic acid => Palmitoyl-CoA. ATP + Hexadecanoic acid + CoA <=> AMP + Palmitoyl-CoA + Diphosphate (R01280, EC 6.2.1.3). Catalysed by long-chain-fatty-acid---CoA ligase: E3U26_08045.
  Hexadecanoyl-[acp] => 3-Oxostearoyl-[acp]. Hexadecanoyl-[acp] + Malonyl-[acyl-carrier protein] <=> 3-Oxostearoyl-[acp] + Acyl-carrier protein + CO2 (R07762, EC 2.3.1.179, 2.3.1.41). Catalysed by 3-oxoacyl-[acyl-carrier-protein] synthase I: E3U26_06570, fabB; 3-oxoacyl-[acyl-carrier-protein] synthase II: fabF.
  3-Oxostearoyl-[acp] => (3R)-3-Hydroxyoctadecanoyl-[acyl-carrier protein]. 3-Oxostearoyl-[acp] + NADPH + H+ <=> (3R)-3-Hydroxyoctadecanoyl-[acyl-carrier protein] + NADP+ (R07763, EC 1.1.1.100). Catalysed by 3-oxoacyl-[acyl-carrier protein] reductase: fabG, E3U26_06195, E3U26_13150, E3U26_13270, E3U26_16305, E3U26_21435.
  (3R)-3-Hydroxyoctadecanoyl-[acyl-carrier protein] => (2E)-Octadecenoyl-[acp]. (3R)-3-Hydroxyoctadecanoyl-[acyl-carrier protein] <=> (2E)-Octadecenoyl-[acp] + H2O (R07764, EC 2.3.1.-, 4.2.1.-). Catalysed by 3-hydroxyacyl-[acyl-carrier-protein] dehydratase: fabZ.
  (2E)-Octadecenoyl-[acp] => Octadecanoyl-[acyl-carrier protein]. (2E)-Octadecenoyl-[acp] + NADH + H+ <=> Octadecanoyl-[acyl-carrier protein] + NAD+ (R07765, EC 1.3.1.9). Catalysed by enoyl-[acyl-carrier protein] reductase I: fabI, E3U26_18050.

[Modules complete in this genome]
  beta-Oxidation, acyl-CoA synthesis (M00086)
  Fatty acid biosynthesis, initiation (M00082)
  Fatty acid biosynthesis, elongation (M00083)
